CP073105 (sDiegoMart/coralme): Transport, Outer Membrane
Organism: an organism or community that the file does not name
33 reactions and 13 genes.
The model file names no subsystems; reactions are grouped by the subsystem or pathway that their identifiers have in BiGG, VMH, KEGG or MetaCyc, so a group may be only a fragment of its pathway.

1. Protocatechuate outher membrane transport (3_4DHBZt2)
   3,4-Dihydroxybenzoate [extracellular space] ⇌ 3,4-Dihydroxybenzoate [periplasm]
   Genes: G_PA14_03590 [KCX70_02070]

2. 3-methylbutanoic acid transport via diffusion (extracellular to periplasm) (3MBtex)
   3-Methylbutanoic acid [extracellular space] ⇌ 3-Methylbutanoic acid [periplasm]

3. 3OXOADPt LPAREN ex RPAREN (3OXOADPt_ex)
   3-Oxoadipate [extracellular space] ⇌ 3-Oxoadipate [periplasm]

4. 4-Hydroxybenzoate transport (extracellular) (4HBZtex)
   4-Hydroxybenzoate [extracellular space] ⇌ 4-Hydroxybenzoate [periplasm]
   Genes: G_PA14_02980 [KCX70_17935]

5. Adenosine transport via diffusion (extracellular to periplasm) (ADNtex)
   Adenosine [extracellular space] ⇌ Adenosine [periplasm]
   Genes: G_PA14_02060 [KCX70_05610]

6. Benzoate transport via diffusion (extracellular to periplasm) (BZtex)
   Benzoate [extracellular space] ⇌ Benzoate [periplasm]

7. CHOLS LPAREN ex RPAREN (CHOLS_ex)
   Choline sulfate [extracellular space] ⇌ Choline sulfate [periplasm]

8. Chloramphenicol transport via TolC system (CMtpp)
   H+ [periplasm] + Chloramphenicol [periplasm] → H+ [cytosol] + Chloramphenicol [extracellular space]
   Genes: (G_PA14_05530 [KCX70_20280] and G_PA14_05540 [KCX70_20275] and G_PA14_05550 [KCX70_20270]) or (G_PA14_57880 [KCX70_04685] and G_PA14_57870 [KCX70_04690] and G_PA14_57850 [KCX70_04695])

9. Guanine transport via diffusion (extracellular to periplasm) (GUAtex)
   Guanine [extracellular space] ⇌ Guanine [periplasm]
   Genes: G_PA14_02060 [KCX70_05610]

10. 4-hydroxyphenylacetate transport via diffusion (extracellular to periplasm) (HPAtex)
   4-Hydroxyphenylacetate [extracellular space] ⇌ 4-Hydroxyphenylacetate [periplasm]

11. Inosine transport via diffusion (extracellular to periplasm) (INStex)
   Inosine [extracellular space] ⇌ Inosine [periplasm]
   Genes: G_PA14_02060 [KCX70_05610]

12. Maltohexaose transport via diffusion (extracellular to periplasm) irreversible (MALTHXtexi)
   Maltohexaose [extracellular space] → Maltohexaose [periplasm]

13. Protoheme transport irreversible out via diffusion (periplasm to extracellular) (PHEMEtiex)
   Protoheme [periplasm] → Protoheme [extracellular space]

14. Toluene  outer membrane porin transport (TOLtex)
   Toluene [extracellular space] ⇌ Toluene [periplasm]

15. Tetracycline transport via TolC system (TTRCYCtpp)
   H+ [periplasm] + Tetracycline [periplasm] → H+ [cytosol] + Tetracycline [extracellular space]
   Genes: (G_PA14_05530 [KCX70_20280] and G_PA14_05540 [KCX70_20275] and G_PA14_05550 [KCX70_20270]) or (G_PA14_57880 [KCX70_04685] and G_PA14_57870 [KCX70_04690] and G_PA14_57850 [KCX70_04695])

16. Uridine transport via diffusion (extracellular to periplasm) (URItex)
   Uridine [extracellular space] ⇌ Uridine [periplasm]
   Genes: G_PA14_02060 [KCX70_05610]

17. Vanillate transport via diffusion  extracellular to periplasm (VANLTtex)
   Vanillate [extracellular space] ⇌ Vanillate [periplasm]
   Genes: G_PA14_02980 [KCX70_17935]

18. R 3 Hydroxy acid transport diffusion C40  extracellular to periplasm (RHA40tex)
   (R)-3-Hydroxybutanoate [periplasm] ⇌ (R)-3-Hydroxybutanoate [extracellular space]

19. Cobinamide transport via ton system (extermal) (CBItonex)
   H+ [periplasm] + Cobinamide [extracellular space] → H+ [cytosol] + Cobinamide [periplasm]
   Genes: G_PA14_47800 [KCX70_14195]

20. Minocycline transport via TolC system (MINCYCtpp)
   H+ [periplasm] + Minocycline [periplasm] → H+ [cytosol] + Minocycline [extracellular space]
   Genes: (G_PA14_05530 [KCX70_20280] and G_PA14_05550 [KCX70_20270] and G_PA14_05540 [KCX70_20275]) or (G_PA14_05530 [KCX70_20280] and G_PA14_65750 [KCX70_19470] and G_PA14_05540 [KCX70_20275])

21. Doxorubicin transport via TolC system (DOXRBCNtpp)
   H+ [periplasm] + Doxorubicin [periplasm] → H+ [cytosol] + Doxorubicin [extracellular space]
   Genes: (G_PA14_05530 [KCX70_20280] and G_PA14_05550 [KCX70_20270] and G_PA14_05540 [KCX70_20275]) or (G_PA14_05530 [KCX70_20280] and G_PA14_65750 [KCX70_19470] and G_PA14_05540 [KCX70_20275])

22. Fusidic acid transport via TolC system (FUSAtpp)
   H+ [periplasm] + Fusidic acid [periplasm] → H+ [cytosol] + Fusidic acid [extracellular space]
   Genes: (G_PA14_05530 [KCX70_20280] and G_PA14_65750 [KCX70_19470] and G_PA14_05540 [KCX70_20275]) or (G_PA14_05530 [KCX70_20280] and G_PA14_65750 [KCX70_19470])

23. Diphosphate transporter  periplasm (PPItex_1)
   Diphosphate [extracellular space] ⇌ Diphosphate [periplasm]
   Genes: G_PA14_21620 [KCX70_06095]

24. Ketogluconate transport via diffusion  extracellular to periplasm (2DHGLCNtex)
   2-Dehydro-D-gluconate [extracellular space] ⇌ 2-Dehydro-D-gluconate [periplasm]

25. Deoxyuridine transport via diffusion (extracellular to periplasm) (DURItex)
   Deoxyuridine [extracellular space] ⇌ Deoxyuridine [periplasm]

26. Deoxycytidine transport via diffusion (extracellular to periplasm) (DCYTtex)
   Deoxycytidine [extracellular space] ⇌ Deoxycytidine [periplasm]

27. Butanediol transporter  external (BTDDtex)
   R R 2 3 Butanediol [extracellular space] ⇌ R R 2 3 Butanediol [periplasm]

28. Oxalate:Formate antiporter (extracellular to periplasm) (OXFOtex)
   Oxalate [periplasm] → Oxalate [extracellular space]

29. Nitrogen transport (N2tex)
   Nitrogen [extracellular space] ⇌ Nitrogen [periplasm]

30. Rifampin transport via TolC system (RFAMPtpp)
   H+ [periplasm] + Rifampin [periplasm] → H+ [cytosol] + Rifampin [extracellular space]
   Genes: (G_PA14_05530 [KCX70_20280] and G_PA14_65750 [KCX70_19470] and G_PA14_05540 [KCX70_20275]) or (G_PA14_05530 [KCX70_20280] and G_PA14_65750 [KCX70_19470])

31. Rifampin transport via diffusion (extracellular to periplasm) (RFAMPtex)
   Rifampin [extracellular space] ⇌ Rifampin [periplasm]
   Genes: G_PA_s0001 [PA_s0001]

32. Novobiocin transport via TolC system (NOVBCNtpp)
   H+ [periplasm] + Novobiocin [periplasm] → H+ [cytosol] + Novobiocin [extracellular space]
   Genes: G_PA14_05530 [KCX70_20280] and G_PA14_05550 [KCX70_20270] and G_PA14_05540 [KCX70_20275]

33. Novobiocin transport via diffusion (extracellular to periplasm) (NOVBCNtex)
   Novobiocin [extracellular space] ⇌ Novobiocin [periplasm]
   Genes: G_PA_s0001 [PA_s0001]